Exchange/demand reaction in Streptococcus mutans 2ST1
Subsystem of AGORA2 Streptococcus mutans 2ST1, a genome-scale metabolic model of Streptococcus mutans 2ST1, version 2.01. It holds 170 reactions and 125 genes.

1. Demand for ATP, Cytosolic (DM_atp_c_)
   ATP + H2O => ADP + H+ + phosphate  (cytosol)

2. DNA replication (dreplication)
   => DNA replication  (cytosol)
   Genes: SMU29_RS00330 and SMU29_RS01535 and (topA [WP_002262866.1] or SMU29_RS04270) and unknown gene and (SMU29_RS03290 or WP_032528140.1) and SMU29_RS03980 and SMU29_RS06385 and (SMU29_RS03170 or dnaA [WP_002262648.1]) and (SMU29_RS08305 or WP_002273633.1 or WP_002263167.1) and (SMU29_RS0109500 or WP_032528052.1) and SMU29_RS05645 and unknown gene and SMU29_RS08415 and SMU29_RS04125 and (SMU29_RS09215 or WP_002273601.1) and SMU29_RS03175 and SMU29_RS07400 and SMU29_RS03025 and SMU29_RS03550 and SMU29_RS01910 and (SMU29_RS09220 or WP_002271040.1) and SMU29_RS00310 and (I6L88_RS00115 [WP_002263454.1] or SMU29_RS03870 or I6L88_RS00510 [WP_002261867.1])

3. Protein biosynthesis (pbiosynthesis)
   => Protein biosynthesis  (cytosol)
   Genes: SMU29_RS06275 and SMU29_RS05475 and SMU29_RS08100 and SMU29_RS03965 and SMU29_RS06430 and SMU29_RS06515 and (SMU29_RS00500 or SMU29_RS07455) and SMU29_RS02210 and SMU29_RS07460 and SMU29_RS06480 and SMU29_RS06980 and SMU29_RS06535 and SMU29_RS06080 and SMU29_RS06555 and SMU29_RS05275 and SMU29_RS07825 and SMU29_RS07820 and SMU29_RS06550 and SMU29_RS06765 and SMU29_RS06500 and SMU29_RS06545 and SMU29_RS06440 and SMU29_RS00510 and SMU29_RS02280 and SMU29_RS06470 and SMU29_RS02205 and SMU29_RS03765 and SMU29_RS06510 and SMU29_RS03875 and SMU29_RS04465 and SMU29_RS03355 and SMU29_RS06525 and SMU29_RS08810 and SMU29_RS06505 and SMU29_RS07610 and SMU29_RS06445 and SMU29_RS03975 and SMU29_RS07960 and SMU29_RS06490 and SMU29_RS06565 and SMU29_RS06475 and SMU29_RS07390 and SMU29_RS07470 and SMU29_RS07695 and SMU29_RS08095 and SMU29_RS02225 and unknown gene and SMU29_RS06530 and SMU29_RS02130 and SMU29_RS02060 and SMU29_RS06570 and SMU29_RS02150 and SMU29_RS01450 and (SMU29_RS08420 or fmt [WP_002263042.1]) and SMU29_RS07910 and SMU29_RS07595 and SMU29_RS06600 and SMU29_RS06540 and SMU29_RS06840 and SMU29_RS00505 and SMU29_RS06495 and SMU29_RS06485 and SMU29_RS00515 and SMU29_RS02920 and SMU29_RS08260 and SMU29_RS01735 and SMU29_RS06560 and (SMU29_RS03220 or WP_002268097.1) and SMU29_RS06450 and SMU29_RS08210 and SMU29_RS01730 and SMU29_RS04460 and SMU29_RS07180 and SMU29_RS06850 and SMU29_RS06520 and (SMU29_RS02895 or SMU29_RS07475 or SMU29_RS07290) and SMU29_RS03865

4. RNA transcription (rtranscription)
   => RNA transcription  (cytosol)
   Genes: SMU29_RS03995 and SMU29_RS06750 and (rnc [WP_002266141.1] or SMU29_RS03985) and SMU29_RS00965 and SMU29_RS04000 and unknown genes and SMU29_RS02515 and SMU29_RS06435 and (WP_002262511.1 or SMU29_RS07930) and SMU29_RS06065 and SMU29_RS06070 and SMU29_RS06965

Boundary reactions, cytosol, leaves the system: 2-(Hydroxymethyl)phenol; 5-Methylthio-D-ribose; S-Adenosyl-4-methylthio-2-oxobutanoate; Hydroquinone; teichuronic acid (GlcA + GalNac, 45 repeating unit).

Boundary reactions, cytosol, both ways: 4,5-dihydroxy-2,3-pentanedione; Produced biomass; Peptidoglycan polymer (n-1 subunits).

Boundary reactions, extracellular space, both ways: 4-Aminobenzoate; 4-Amino-5-hydroxymethyl-2-methylpyrimidine; 7-Aminoclonazepam; chenodeoxycholate; L-cysteate(1-); Acetate; Acetaldehyde; N-acetyl-D-glucosamine; (R)-Acetoin; Adenine; Adenosylcobalamin; L-alanine; L-alanyl-L-aspartate; L-alanyl-L-glutamine; L-alanyl-L-glutamate; L-alanylglycine; L-alanyl-L-histidine; L-alanyl-L-leucine; L-alanyl-L-threonine; 7-Amino Nitrozepam; L-arabinose; Arbutin; L-arginine; Arsenobetaine; L-aspartate; Biotin; butanesulfonate; benzoate; Benzamide; calcium(2+); Cadmium; cellobiose; L-cysteinylglycine; Chloramphenicol; Choline; Cholate; Choline sulfate; Citrate; Chloride; Carbon dioxide; Co2+; L-Carnitine; crotonobetaine; Cu2+; L-cysteine; Clonazepam; deoxycholic acid; Gemcitabine; 2,2-Difluorodeoxyuridine; glycochenodeoxycholate; Diacetyl; ethanesulfonate; Ethanol; Fe2+; Fe3+; Ferrichrome; Folate; Formate; D-Fructose; D-Galactose; galactitol; D-Glucosamine; gamma-butyrobetaine; glycolaldehyde; glycocholate; D-glucose; L-glutamine; L-glutamate; Glycine; Glycyl-L-asparagine; Glycyl-L-aspartate; glycine betaine; Gly-Cys; Glycyl-L-glutamine; Glycyl-L-glutamate; Glycylleucine; Glycyl-L-methionine; Glycylphenylalanine; Glycylproline; Glycyl-L-tyrosine; Guanine; proton; Water; Hydrogen sulfide; hexanesulfonate; Hg2+; L-histidine; L-isoleucine; Chicory inulin; Isethionic acid; potassium; Kestose (2 fru, 1 glc inulin-type fructo-oligosaccharide); Kestopentaose (4 fru, 1 glc inulin-type fructo-oligosaccharide); Kestotetraose (3 fru, 1 glc inulin-type fructo-oligosaccharide); L-lactate; Lactose; L-leucine; L-lysine; Maltose; Maltohexaose; maltotriose; D-Mannose; mannotriose (beta-1,4); Melibiose; D-Methionine; L-methionine; L-methionyl-L-alanine; L-methionine-R-sulfoxide; L-Methionine Sulfoxide; magnesium; Mn2+; D-Mannitol; 3-(n-Morpholino)Propanesulfonic Acid; methanesulfonate; Nicotinate; Nicotinamide; Nitrosochloramphenicol; Ammonium; NMN; Nitrazepam, Benzalin, Neozepam; O2; Lead; L-phenylalanine; Protoheme; hydrogenphosphate; Pimelate; (R)-Pantothenate; L-proline; Putrescine; Pyridoxamine; Pyridoxine; Ubiquinone-8; Raffinose; Riboflavin; Salicin; D-glucitol; L-serine; sulfate; Spermidine; starch, structure 1 (1,6-{7[1,4-Glc], 4[1,4-Glc]}); starch, structure 2 (1,6-{2[1,4-Glc], [1,4-Glc]}); Stachyose; Succinate; Sucrose; sulfoacetate; Taurine; taurocholate; taurochenodeoxycholate; Taurodeoxycholic acid; Thiamin.

Boundary reactions, extracellular space, both ways: L-threonine; Trehalose; L-tryptophan; L-tyrosine; uracil; L-valine; xylitol; Zinc.